A KEGG organism pathway
Organism: Bifidobacterium animalis subsp. lactis V9 (Prokaryotes > Bacteria > Actinomycetota > Bifidobacterium)
Projected from a reference pathway through KEGG orthologs, so not all of it need apply to this organism.

## Interactions and regulation (reference wiring, genes placed by orthology)
  Orthophosphate is linked to BalV_0330 [senX3]/BalV_0431 [senX3] (relation type not given).
  BalV_0330 [senX3]/BalV_0431 [senX3] activates BalV_0331 [regX3] by phosphorylation.
  BalV_0331 [regX3] induces expression of BalV_0332 [pstS] and BalV_0330 [senX3]/BalV_0431 [senX3].
  BalV_0187 [glnD] activates BalV_0186 [glnB].

## Genes
  BalV_0330: Signal transduction histidine kinase [K07768; EC 2.7.13.3]
  BalV_0431: Signal transduction histidine kinase [K07768; EC 2.7.13.3]
  BalV_0331: response regulator of two-component system [K07776]
  BalV_0332: ABC-type phosphate transport system periplasmic component [K02040]
  BalV_0098: DO serine protease [K08372; EC 3.4.21.-]
  dnaA (BalV_0001): ATPase for DNA replication initiation [K02313]
  BalV_0530: response regulator of two-component system [K07684]
  BalV_1135: response regulator [K07693]
  BalV_0200: Flp pilus assembly protein ATPase component [K02283; EC 7.4.2.8]
  BalV_0201: Flp pilus assembly protein [K12510]
  BalV_0202: Flp pilus assembly protein [K12511]
  BalV_0187: protein-PII uridylyltransferase [K00990; EC 2.7.7.59]
  BalV_0186: nitrogen regulatory protein N-II [K04751]
  BalV_0675: glutamine synthetase 1 [K01915; EC 6.3.1.2]
  BalV_1182: glutamine synthetase 2 [K01915; EC 6.3.1.2]
  BalV_1315: transcriptional regulator [K10914]
  BalV_0441: low molecular weight protein-tyrosine-phosphatase [K25307; EC 3.1.3.48]
  BalV_1365: hypothetical protein [K25307; EC 3.1.3.48]

Name of this pathway: Two-component system - Bifidobacterium animalis subsp. lactis V9
KEGG pathway blv02020
Class: Environmental Information Processing > Signal transduction
